One subsystem of pcSecPichia_NG (edkerk/pcSecYeastSpecies), a genome-scale metabolic model of Komagataella phaffii GS115: 6184 reactions and 186 genes (part 6 of 29).
The model file names no subsystems; reactions are grouped by the subsystem or pathway that their identifiers have in BiGG, VMH, KEGG or MetaCyc, so a group may be only a fragment of its pathway.

1319. export PAS_chr1-1_0169 subunit from m
   PAS_chr1-1_0169_subunit [mitochondrion] => PAS_chr1-1_0169_subunit [cytoplasm]

1320. PAS_chr1-1_0172_Post_translation_PSTA_sec_BIP_NEFS_complex
   3 H2O [cytoplasm] + 3 ATP [cytoplasm] + PAS_chr1-1_0172_translocate_3 [cytoplasm] => 3 H+ [cytoplasm] + 3 Phosphate [cytoplasm] + 3 ADP [cytoplasm] + PAS_chr1-1_0172 [endoplasmic reticulum]

1321. PAS_chr1-1_0172_Signal peptidase
   H2O [cytoplasm] + PAS_chr1-1_0172_translocate_3 [cytoplasm] => PAS_chr1-1_0172 [endoplasmic reticulum] + PAS_chr1-1_0172_sp [endoplasmic reticulum]

1322. PAS_chr1-1_0172_export sp to cytosol
   PAS_chr1-1_0172_sp [endoplasmic reticulum] => PAS_chr1-1_0172_sp [cytoplasm]

1323. PAS_chr1-1_0172_DSB_Survaliancecplx formation of misfoled protein_Yos9p_Hrd1p_Hrd3p
   8 Ubiquitin_for_Transfer [cytoplasm] + PAS_chr1-1_0172_DSB_misf_G5 [endoplasmic reticulum] => 8 Ubiquitin [cytoplasm] + PAS_chr1-1_0172_DSB_misf_G6 [cytoplasm]

1324. PAS_chr1-1_0172_DSB_COPII_common_ERGLA_Sec12p_Sar1p_Sec23p_Sec24p_Erv29p COPII formation
   PAS_chr1-1_0172_DSB_COP_coated [endoplasmic reticulum] => PAS_chr1-1_0172_DSB_COP_coated [cytoplasm]

1325. PAS_chr1-1_0172_DSB_COPII_common_ERGLA_Ypt1p_Uso1p_Bet3p_Bet5p_Trs20p_Trs23p_Trs31p_Trs33p COPII fusion
   H2O [cytoplasm] + GTP [cytoplasm] + PAS_chr1-1_0172_DSB_COP_coated [cytoplasm] => H+ [cytoplasm] + Phosphate [cytoplasm] + GDP [cytoplasm] + PAS_chr1-1_0172_DSB [Golgi]

1326. PAS chr1-1 0172 DSB mature transportFromGolgiToOthercompartment
   PAS_chr1-1_0172_DSB_mature [Golgi] => PAS_chr1-1_0172_folding [mitochondrion]

1327. Importing PAS_chr1-1_0191 into m
   PAS_chr1-1_0191_peptide [cytoplasm] => PAS_chr1-1_0191_peptide [mitochondrion]

1328. export PAS_chr1-1_0191 subunit from m
   PAS_chr1-1_0191_subunit [mitochondrion] => PAS_chr1-1_0191_subunit [cytoplasm]

1329. export PAS_chr1-1_0191 subunit from m
   PAS_chr1-1_0191_subunit [mitochondrion] => PAS_chr1-1_0191_subunit [cytoplasm]

1330. Importing PAS_chr1-1_0200 into m
   PAS_chr1-1_0200_peptide [cytoplasm] => PAS_chr1-1_0200_peptide [mitochondrion]

1331. export PAS_chr1-1_0200 subunit from m
   PAS_chr1-1_0200_subunit [mitochondrion] => PAS_chr1-1_0200_subunit [cytoplasm]

1332. export PAS_chr1-1_0200 subunit from m
   PAS_chr1-1_0200_subunit [mitochondrion] => PAS_chr1-1_0200_subunit [cytoplasm]

1333. Importing PAS_chr1-1_0202 into m
   PAS_chr1-1_0202_peptide [cytoplasm] => PAS_chr1-1_0202_peptide [mitochondrion]

1334. export PAS_chr1-1_0202 subunit from m
   PAS_chr1-1_0202_subunit [mitochondrion] => PAS_chr1-1_0202_subunit [cytoplasm]

1335. export PAS_chr1-1_0202 subunit from m
   PAS_chr1-1_0202_subunit [mitochondrion] => PAS_chr1-1_0202_subunit [cytoplasm]

1336. PAS_chr1-1_0203_Post_translation_PSTA_sec_BIP_NEFS_complex
   15 H2O [cytoplasm] + 15 ATP [cytoplasm] + PAS_chr1-1_0203_translocate_3 [cytoplasm] => 15 H+ [cytoplasm] + 15 Phosphate [cytoplasm] + 15 ADP [cytoplasm] + PAS_chr1-1_0203 [endoplasmic reticulum]

1337. PAS_chr1-1_0203_Signal peptidase
   H2O [cytoplasm] + PAS_chr1-1_0203_translocate_3 [cytoplasm] => PAS_chr1-1_0203 [endoplasmic reticulum] + PAS_chr1-1_0203_sp [endoplasmic reticulum]

1338. PAS_chr1-1_0203_export sp to cytosol
   PAS_chr1-1_0203_sp [endoplasmic reticulum] => PAS_chr1-1_0203_sp [cytoplasm]

1339. PAS_chr1-1_0203_M9_Survaliancecplx formation of misfoled protein_Yos9p_Hrd1p_Hrd3p
   8 Ubiquitin_for_Transfer [cytoplasm] + PAS_chr1-1_0203_M9_misf_G5 [endoplasmic reticulum] => 8 Ubiquitin [cytoplasm] + PAS_chr1-1_0203_M9_misf_G6 [cytoplasm]

1340. PAS chr1-1 0203 M9 ERAD sec Dsk2p Rad23p Png1p Uba1p complex
   PAS_chr1-1_0203_M9_misf_G6 [cytoplasm] => 2 N-Acetyl-D-glucosamine 1-phosphate [cytoplasm] + 7 D-Mannose [endoplasmic reticulum] + PAS_chr1-1_0203_misfolding [cytoplasm]

1341. PAS_chr1-1_0203_M8_COPII_common_ERGLA_Sec12p_Sar1p_Sec23p_Sec24p_Erv29p COPII formation
   PAS_chr1-1_0203_M8_COP_coated [endoplasmic reticulum] => PAS_chr1-1_0203_M8_COP_coated [cytoplasm]

1342. PAS_chr1-1_0203_M8_COPII_common_ERGLA_Ypt1p_Uso1p_bug1p_Bet3p_Bet5p_Trs20p_Trs23p_Trs31p_Trs33p COPII fusion
   H2O [cytoplasm] + GTP [cytoplasm] + PAS_chr1-1_0203_M8_COP_coated [cytoplasm] => H+ [cytoplasm] + Phosphate [cytoplasm] + GDP [cytoplasm] + PAS_chr1-1_0203_M8 [Golgi]

1343. PAS chr1-1 0203 M8 GNG M3GNA4G2S2 mature LDSV Arf1p Sec3p Sec5p Sec6p Sec8p Sec10p Sec15p Exo70p Exo84p Sec4p Chc1p Clc1p
   H2O [cytoplasm] + GTP [cytoplasm] + PAS_chr1-1_0203_M8_GNG_M3GNA4G2S2_mature [Golgi] => H+ [cytoplasm] + Phosphate [cytoplasm] + GDP [cytoplasm] + PAS_chr1-1_0203_folding [cell envelope]

1344. AMETt2_no_1_fwd_complex_formation
   PAS_chr1-1_0203_folding [cell envelope] => AMETt2_no_1_fwd_complex [cytoplasm]

1345. ASNt2r_no_3_fwd_complex_formation
   PAS_chr1-1_0203_folding [cell envelope] => ASNt2r_no_3_fwd_complex [cytoplasm]

1346. ASNt2r_no_3_rvs_complex_formation
   PAS_chr1-1_0203_folding [cell envelope] => ASNt2r_no_3_rvs_complex [cytoplasm]

1347. CYSt2r_no_2_fwd_complex_formation
   PAS_chr1-1_0203_folding [cell envelope] => CYSt2r_no_2_fwd_complex [cytoplasm]

1348. CYSt2r_no_2_rvs_complex_formation
   PAS_chr1-1_0203_folding [cell envelope] => CYSt2r_no_2_rvs_complex [cytoplasm]

1349. GLNt2r_no_3_fwd_complex_formation
   PAS_chr1-1_0203_folding [cell envelope] => GLNt2r_no_3_fwd_complex [cytoplasm]

1350. GLNt2r_no_3_rvs_complex_formation
   PAS_chr1-1_0203_folding [cell envelope] => GLNt2r_no_3_rvs_complex [cytoplasm]

1351. HISt2r_no_2_fwd_complex_formation
   PAS_chr1-1_0203_folding [cell envelope] => HISt2r_no_2_fwd_complex [cytoplasm]

1352. HISt2r_no_2_rvs_complex_formation
   PAS_chr1-1_0203_folding [cell envelope] => HISt2r_no_2_rvs_complex [cytoplasm]

1353. LEUt2r_no_2_fwd_complex_formation
   PAS_chr1-1_0203_folding [cell envelope] => LEUt2r_no_2_fwd_complex [cytoplasm]

1354. LEUt2r_no_2_rvs_complex_formation
   PAS_chr1-1_0203_folding [cell envelope] => LEUt2r_no_2_rvs_complex [cytoplasm]

1355. METt2r_no_4_fwd_complex_formation
   PAS_chr1-1_0203_folding [cell envelope] => METt2r_no_4_fwd_complex [cytoplasm]

1356. METt2r_no_4_rvs_complex_formation
   PAS_chr1-1_0203_folding [cell envelope] => METt2r_no_4_rvs_complex [cytoplasm]

1357. MMETt2_no_1_fwd_complex_formation
   PAS_chr1-1_0203_folding [cell envelope] => MMETt2_no_1_fwd_complex [cytoplasm]

1358. SERt2r_no_3_fwd_complex_formation
   PAS_chr1-1_0203_folding [cell envelope] => SERt2r_no_3_fwd_complex [cytoplasm]

1359. SERt2r_no_3_rvs_complex_formation
   PAS_chr1-1_0203_folding [cell envelope] => SERt2r_no_3_rvs_complex [cytoplasm]

1360. THRt2r_no_2_fwd_complex_formation
   PAS_chr1-1_0203_folding [cell envelope] => THRt2r_no_2_fwd_complex [cytoplasm]

1361. THRt2r_no_2_rvs_complex_formation
   PAS_chr1-1_0203_folding [cell envelope] => THRt2r_no_2_rvs_complex [cytoplasm]

1362. Importing PAS_chr1-1_0212 into m
   PAS_chr1-1_0212_peptide [cytoplasm] => PAS_chr1-1_0212_peptide [mitochondrion]

1363. export PAS_chr1-1_0212 subunit from m
   PAS_chr1-1_0212_subunit [mitochondrion] => PAS_chr1-1_0212_subunit [cytoplasm]

1364. export PAS_chr1-1_0212 subunit from m
   PAS_chr1-1_0212_subunit [mitochondrion] => PAS_chr1-1_0212_subunit [cytoplasm]

1365. PAS_chr1-1_0215_Post_translation_PSTA_sec_BIP_NEFS_complex
   20 H2O [cytoplasm] + 20 ATP [cytoplasm] + PAS_chr1-1_0215_translocate_3 [cytoplasm] => 20 H+ [cytoplasm] + 20 Phosphate [cytoplasm] + 20 ADP [cytoplasm] + PAS_chr1-1_0215 [endoplasmic reticulum]

1366. PAS_chr1-1_0215_Signal peptidase
   H2O [cytoplasm] + PAS_chr1-1_0215_translocate_3 [cytoplasm] => PAS_chr1-1_0215 [endoplasmic reticulum] + PAS_chr1-1_0215_sp [endoplasmic reticulum]

1367. PAS_chr1-1_0215_export sp to cytosol
   PAS_chr1-1_0215_sp [endoplasmic reticulum] => PAS_chr1-1_0215_sp [cytoplasm]

1368. PAS_chr1-1_0215_Survaliancecplx formation of misfoled protein_Yos9p_Hrd1p_Hrd3p
   8 Ubiquitin_for_Transfer [cytoplasm] + PAS_chr1-1_0215_misf_G5 [endoplasmic reticulum] => 8 Ubiquitin [cytoplasm] + PAS_chr1-1_0215_misf_G6 [cytoplasm]

1369. PAS_chr1-1_0215_COPII_common_ERGLA_Sec12p_Sar1p_Sec23p_Sec24p_Erv29p COPII formation
   PAS_chr1-1_0215_COP_coated [endoplasmic reticulum] => PAS_chr1-1_0215_COP_coated [cytoplasm]

1370. PAS_chr1-1_0215_COPII_common_ERGLA_Ypt1p_Uso1p_Bet3p_Bet5p_Trs20p_Trs23p_Trs31p_Trs33p COPII fusion
   H2O [cytoplasm] + GTP [cytoplasm] + PAS_chr1-1_0215_COP_coated [cytoplasm] => H+ [cytoplasm] + Phosphate [cytoplasm] + GDP [cytoplasm] + PAS_chr1-1_0215 [Golgi]

1371. PAS chr1-1 0215 mature GLER COPI formation Arf1p Gea2p Rer1p Erd2p Cop1p Sec26p Sec27p Sec21p Ret2p Sec28p Ret3p
   2 H2O [cytoplasm] + 2 GTP [cytoplasm] + PAS_chr1-1_0215_mature [Golgi] => 2 H+ [cytoplasm] + 2 Phosphate [cytoplasm] + 2 GDP [cytoplasm] + PAS_chr1-1_0215_mature_COPI_G1 [cytoplasm]

1372. PAS chr1-1 0215 mature GLER COPI uncoating and fission Rer1p Ret2p Cop1p Sec27p Sec21p Bet1p
   PAS_chr1-1_0215_mature_COPI_G1 [cytoplasm] => PAS_chr1-1_0215_mature [endoplasmic reticulum]

1373. PAS_chr1-1_0215_mature_GLER3_final demand
   PAS_chr1-1_0215_mature [endoplasmic reticulum] => PAS_chr1-1_0215_folding [endoplasmic reticulum membrane]

1374. MG1er_no_1_fwd_complex_formation
   PAS_chr1-1_0215_folding [endoplasmic reticulum membrane] => MG1er_no_1_fwd_complex [cytoplasm]

1375. PAS_chr1-1_0220_Post_translation_PSTA_sec_BIP_NEFS_complex
   41 H2O [cytoplasm] + 41 ATP [cytoplasm] + PAS_chr1-1_0220_translocate_3 [cytoplasm] => 41 H+ [cytoplasm] + 41 Phosphate [cytoplasm] + 41 ADP [cytoplasm] + PAS_chr1-1_0220 [endoplasmic reticulum]

1376. PAS_chr1-1_0220_Signal peptidase
   H2O [cytoplasm] + PAS_chr1-1_0220_translocate_3 [cytoplasm] => PAS_chr1-1_0220 [endoplasmic reticulum] + PAS_chr1-1_0220_sp [endoplasmic reticulum]

1377. PAS_chr1-1_0220_export sp to cytosol
   PAS_chr1-1_0220_sp [endoplasmic reticulum] => PAS_chr1-1_0220_sp [cytoplasm]

1378. PAS_chr1-1_0220_OG_M1_M9_Survaliancecplx formation of misfoled protein_Yos9p_Hrd1p_Hrd3p
   8 Ubiquitin_for_Transfer [cytoplasm] + PAS_chr1-1_0220_OG_M1_M9_misf_G5 [endoplasmic reticulum] => 8 Ubiquitin [cytoplasm] + PAS_chr1-1_0220_OG_M1_M9_misf_G6 [cytoplasm]

1379. PAS chr1-1 0220 OG M1 M9 ERAD sec Dsk2p Rad23p Png1p Uba1p complex
   PAS_chr1-1_0220_OG_M1_M9_misf_G6 [cytoplasm] => 6 N-Acetyl-D-glucosamine 1-phosphate [cytoplasm] + 22 D-Mannose [endoplasmic reticulum] + PAS_chr1-1_0220_misfolding [cytoplasm]

1380. PAS_chr1-1_0220_OG_M1_M8_COPII_common_ERGLA_Sec12p_Sar1p_Sec23p_Sec24p_Erv29p COPII formation
   PAS_chr1-1_0220_OG_M1_M8_COP_coated [endoplasmic reticulum] => PAS_chr1-1_0220_OG_M1_M8_COP_coated [cytoplasm]

1381. PAS_chr1-1_0220_OG_M1_M8_COPII_common_ERGLA_Ypt1p_Uso1p_bug1p_Bet3p_Bet5p_Trs20p_Trs23p_Trs31p_Trs33p COPII fusion
   H2O [cytoplasm] + GTP [cytoplasm] + PAS_chr1-1_0220_OG_M1_M8_COP_coated [cytoplasm] => H+ [cytoplasm] + Phosphate [cytoplasm] + GDP [cytoplasm] + PAS_chr1-1_0220_OG_M1_M8 [Golgi]

1382. PAS_chr1-1_0220_OG_M1_M8_GNG_M3GNA4G2S2_GOG_G1_mature_Direct vacuol transit pathway_Apl6p_Aps3p_Apm3p_Apl5p_Vam3p_Clc1p_Chc1p_Arf1p_Swa2p_Vps1p
   4 H2O [cytoplasm] + 4 GTP [cytoplasm] + PAS_chr1-1_0220_OG_M1_M8_GNG_M3GNA4G2S2_GOG_G1_mature [Golgi] => 4 H+ [cytoplasm] + 4 Phosphate [cytoplasm] + 4 GDP [cytoplasm] + PAS_chr1-1_0220_folding [vacuolar membrane]

1383. TCHOLAabcv_no_1_fwd_complex_formation
   PAS_chr1-1_0220_folding [vacuolar membrane] => TCHOLAabcv_no_1_fwd_complex [cytoplasm]

1384. Importing PAS_chr1-1_0221 into vm
   PAS_chr1-1_0221_peptide [cytoplasm] => PAS_chr1-1_0221_peptide [vacuolar membrane]

1385. export PAS_chr1-1_0221 subunit from vm
   PAS_chr1-1_0221_subunit [vacuolar membrane] => PAS_chr1-1_0221_subunit [cytoplasm]

1386. export PAS_chr1-1_0221 subunit from vm
   PAS_chr1-1_0221_subunit [vacuolar membrane] => PAS_chr1-1_0221_subunit [cytoplasm]

1387. Importing PAS_chr1-1_0233 into m
   PAS_chr1-1_0233_peptide [cytoplasm] => PAS_chr1-1_0233_peptide [mitochondrion]

1388. export PAS_chr1-1_0233 subunit from m
   PAS_chr1-1_0233_subunit [mitochondrion] => PAS_chr1-1_0233_subunit [cytoplasm]

1389. export PAS_chr1-1_0233 subunit from m
   PAS_chr1-1_0233_subunit [mitochondrion] => PAS_chr1-1_0233_subunit [cytoplasm]

1390. Importing PAS_chr1-1_0241 into m
   PAS_chr1-1_0241_peptide [cytoplasm] => PAS_chr1-1_0241_peptide [mitochondrion]

1391. export PAS_chr1-1_0241 subunit from m
   PAS_chr1-1_0241_subunit [mitochondrion] => PAS_chr1-1_0241_subunit [cytoplasm]

1392. export PAS_chr1-1_0241 subunit from m
   PAS_chr1-1_0241_subunit [mitochondrion] => PAS_chr1-1_0241_subunit [cytoplasm]

1393. Importing PAS_chr1-1_0243 into m
   PAS_chr1-1_0243_peptide [cytoplasm] => PAS_chr1-1_0243_peptide [mitochondrion]

1394. export PAS_chr1-1_0243 subunit from m
   PAS_chr1-1_0243_subunit [mitochondrion] => PAS_chr1-1_0243_subunit [cytoplasm]

1395. export PAS_chr1-1_0243 subunit from m
   PAS_chr1-1_0243_subunit [mitochondrion] => PAS_chr1-1_0243_subunit [cytoplasm]

1396. Importing PAS_chr1-1_0259 into n
   PAS_chr1-1_0259_peptide [cytoplasm] => PAS_chr1-1_0259_peptide [nucleus]

1397. export PAS_chr1-1_0259 subunit from n
   PAS_chr1-1_0259_subunit [nucleus] => PAS_chr1-1_0259_subunit [cytoplasm]

1398. export PAS_chr1-1_0259 subunit from n
   PAS_chr1-1_0259_subunit [nucleus] => PAS_chr1-1_0259_subunit [cytoplasm]

1399. Importing PAS_chr1-1_0266 into vm
   PAS_chr1-1_0266_peptide [cytoplasm] => PAS_chr1-1_0266_peptide [vacuolar membrane]

1400. export PAS_chr1-1_0266 subunit from vm
   PAS_chr1-1_0266_subunit [vacuolar membrane] => PAS_chr1-1_0266_subunit [cytoplasm]

1401. export PAS_chr1-1_0266 subunit from vm
   PAS_chr1-1_0266_subunit [vacuolar membrane] => PAS_chr1-1_0266_subunit [cytoplasm]

1402. PAS_chr1-1_0286_Post_translation_PSTA_sec_BIP_NEFS_complex
   19 H2O [cytoplasm] + 19 ATP [cytoplasm] + PAS_chr1-1_0286_translocate_3 [cytoplasm] => 19 H+ [cytoplasm] + 19 Phosphate [cytoplasm] + 19 ADP [cytoplasm] + PAS_chr1-1_0286 [endoplasmic reticulum]

1403. PAS_chr1-1_0286_Signal peptidase
   H2O [cytoplasm] + PAS_chr1-1_0286_translocate_3 [cytoplasm] => PAS_chr1-1_0286 [endoplasmic reticulum] + PAS_chr1-1_0286_sp [endoplasmic reticulum]

1404. PAS_chr1-1_0286_export sp to cytosol
   PAS_chr1-1_0286_sp [endoplasmic reticulum] => PAS_chr1-1_0286_sp [cytoplasm]

1405. PAS_chr1-1_0286_ERADM_sec_Sbh1p_Sss1p_Ssh1p_Cdc48p_Ubx2p_Ufd1p_Npl4p_complex
   8 Ubiquitin_for_Transfer [cytoplasm] + PAS_chr1-1_0286_misf_G5 [endoplasmic reticulum] => 8 Ubiquitin [cytoplasm] + PAS_chr1-1_0286_misf_G6 [cytoplasm]

1406. PAS_chr1-1_0286_COPII_common_ERGLA_Sec12p_Sar1p_Sec23p_Sec24p_Erv29p COPII formation
   PAS_chr1-1_0286_COP_coated [endoplasmic reticulum] => PAS_chr1-1_0286_COP_coated [cytoplasm]

1407. PAS_chr1-1_0286_COPII_common_ERGLA_Ypt1p_Uso1p_bug1p_Bet3p_Bet5p_Trs20p_Trs23p_Trs31p_Trs33p COPII fusion
   H2O [cytoplasm] + GTP [cytoplasm] + PAS_chr1-1_0286_COP_coated [cytoplasm] => H+ [cytoplasm] + Phosphate [cytoplasm] + GDP [cytoplasm] + PAS_chr1-1_0286 [Golgi]

1408. PAS chr1-1 0286 mature GLER COPI formation Arf1p Gea2p Rer1p Erd2p Cop1p Sec26p Sec27p Sec21p Ret2p Sec28p Ret3p
   2 H2O [cytoplasm] + 2 GTP [cytoplasm] + PAS_chr1-1_0286_mature [Golgi] => 2 H+ [cytoplasm] + 2 Phosphate [cytoplasm] + 2 GDP [cytoplasm] + PAS_chr1-1_0286_mature_COPI_G1 [cytoplasm]

1409. PAS chr1-1 0286 mature GLER COPI uncoating and fission Rer1p Ret2p Cop1p Sec27p Sec21p Bet1p
   PAS_chr1-1_0286_mature_COPI_G1 [cytoplasm] => PAS_chr1-1_0286_mature [endoplasmic reticulum]

1410. PAS_chr1-1_0286_mature_GLER3_final demand
   PAS_chr1-1_0286_mature [endoplasmic reticulum] => PAS_chr1-1_0286_folding [endoplasmic reticulum membrane]

1411. OPMT1_no_4_fwd_complex_formation
   PAS_chr1-1_0286_folding [endoplasmic reticulum membrane] => OPMT1_no_4_fwd_complex [cytoplasm]

1412. OPMT2_no_4_fwd_complex_formation
   PAS_chr1-1_0286_folding [endoplasmic reticulum membrane] => OPMT2_no_4_fwd_complex [cytoplasm]

1413. OGLYCOS_no_4_fwd_complex_formation
   PAS_chr1-1_0286_folding [endoplasmic reticulum membrane] => OGLYCOS_no_4_fwd_complex [cytoplasm]

1414. OGLYCOS_no_4_rvs_complex_formation
   PAS_chr1-1_0286_folding [endoplasmic reticulum membrane] => OGLYCOS_no_4_rvs_complex [cytoplasm]

1415. sec_Pmt2p_Pmt5p_Pmt1p_Pmt6p_Pmt4p_complex_formation
   PAS_chr2-1_0256_folding [endoplasmic reticulum membrane] + PAS_chr2-1_0212_folding [endoplasmic reticulum membrane] + PAS_chr4_0777_folding [endoplasmic reticulum membrane] + PAS_chr1-1_0286_folding [endoplasmic reticulum membrane] + PAS_chr1-4_0034_folding [cytoplasm] => sec_Pmt2p_Pmt5p_Pmt1p_Pmt6p_Pmt4p_complex [endoplasmic reticulum membrane]

1416. PAS_chr1-1_0287_Post_translation_PSTA_sec_BIP_NEFS_complex
   13 H2O [cytoplasm] + 13 ATP [cytoplasm] + PAS_chr1-1_0287_translocate_3 [cytoplasm] => 13 H+ [cytoplasm] + 13 Phosphate [cytoplasm] + 13 ADP [cytoplasm] + PAS_chr1-1_0287 [endoplasmic reticulum]

1417. PAS_chr1-1_0287_Signal peptidase
   H2O [cytoplasm] + PAS_chr1-1_0287_translocate_3 [cytoplasm] => PAS_chr1-1_0287 [endoplasmic reticulum] + PAS_chr1-1_0287_sp [endoplasmic reticulum]

1418. PAS_chr1-1_0287_export sp to cytosol
   PAS_chr1-1_0287_sp [endoplasmic reticulum] => PAS_chr1-1_0287_sp [cytoplasm]

1419. PAS_chr1-1_0287_M9_Survaliancecplx formation of misfoled protein_Yos9p_Hrd1p_Hrd3p
   8 Ubiquitin_for_Transfer [cytoplasm] + PAS_chr1-1_0287_M9_misf_G5 [endoplasmic reticulum] => 8 Ubiquitin [cytoplasm] + PAS_chr1-1_0287_M9_misf_G6 [cytoplasm]

1420. PAS chr1-1 0287 M9 ERAD sec Dsk2p Rad23p Png1p Uba1p complex
   PAS_chr1-1_0287_M9_misf_G6 [cytoplasm] => 4 N-Acetyl-D-glucosamine 1-phosphate [cytoplasm] + 14 D-Mannose [endoplasmic reticulum] + PAS_chr1-1_0287_misfolding [cytoplasm]

1421. PAS_chr1-1_0287_M8_COPII_common_ERGLA_Sec12p_Sar1p_Sec23p_Sec24p_Erv29p COPII formation
   PAS_chr1-1_0287_M8_COP_coated [endoplasmic reticulum] => PAS_chr1-1_0287_M8_COP_coated [cytoplasm]

1422. PAS_chr1-1_0287_M8_COPII_common_ERGLA_Ypt1p_Uso1p_bug1p_Bet3p_Bet5p_Trs20p_Trs23p_Trs31p_Trs33p COPII fusion
   H2O [cytoplasm] + GTP [cytoplasm] + PAS_chr1-1_0287_M8_COP_coated [cytoplasm] => H+ [cytoplasm] + Phosphate [cytoplasm] + GDP [cytoplasm] + PAS_chr1-1_0287_M8 [Golgi]

1423. PAS chr1-1 0287 M8 GNG M3GNA4G2S2 mature LDSV Arf1p Sec3p Sec5p Sec6p Sec8p Sec10p Sec15p Exo70p Exo84p Sec4p Chc1p Clc1p
   H2O [cytoplasm] + GTP [cytoplasm] + PAS_chr1-1_0287_M8_GNG_M3GNA4G2S2_mature [Golgi] => H+ [cytoplasm] + Phosphate [cytoplasm] + GDP [cytoplasm] + PAS_chr1-1_0287_folding [cell envelope]

1424. ALLTTti_no_1_fwd_complex_formation
   PAS_chr1-1_0287_folding [cell envelope] => ALLTTti_no_1_fwd_complex [cytoplasm]

1425. ALLTNti_no_1_fwd_complex_formation
   PAS_chr1-1_0287_folding [cell envelope] => ALLTNti_no_1_fwd_complex [cytoplasm]

1426. Importing PAS_chr1-1_0315 into m
   PAS_chr1-1_0315_peptide [cytoplasm] => PAS_chr1-1_0315_peptide [mitochondrion]

1427. export PAS_chr1-1_0315 subunit from m
   PAS_chr1-1_0315_subunit [mitochondrion] => PAS_chr1-1_0315_subunit [cytoplasm]

1428. export PAS_chr1-1_0315 subunit from m
   PAS_chr1-1_0315_subunit [mitochondrion] => PAS_chr1-1_0315_subunit [cytoplasm]

1429. Importing PAS_chr1-1_0319 into p
   PAS_chr1-1_0319_peptide [cytoplasm] => PAS_chr1-1_0319_peptide [peroxisome]

1430. export PAS_chr1-1_0319 subunit from p
   PAS_chr1-1_0319_subunit [peroxisome] => PAS_chr1-1_0319_subunit [cytoplasm]

1431. export PAS_chr1-1_0319 subunit from p
   PAS_chr1-1_0319_subunit [peroxisome] => PAS_chr1-1_0319_subunit [cytoplasm]

1432. Importing PAS_chr1-1_0322 into m
   PAS_chr1-1_0322_peptide [cytoplasm] => PAS_chr1-1_0322_peptide [mitochondrion]

1433. export PAS_chr1-1_0322 subunit from m
   PAS_chr1-1_0322_subunit [mitochondrion] => PAS_chr1-1_0322_subunit [cytoplasm]

1434. export PAS_chr1-1_0322 subunit from m
   PAS_chr1-1_0322_subunit [mitochondrion] => PAS_chr1-1_0322_subunit [cytoplasm]

1435. PAS_chr1-1_0341_Post_translation_PSTA_sec_BIP_NEFS_complex
   13 H2O [cytoplasm] + 13 ATP [cytoplasm] + PAS_chr1-1_0341_translocate_3 [cytoplasm] => 13 H+ [cytoplasm] + 13 Phosphate [cytoplasm] + 13 ADP [cytoplasm] + PAS_chr1-1_0341 [endoplasmic reticulum]

1436. PAS_chr1-1_0341_Signal peptidase
   H2O [cytoplasm] + PAS_chr1-1_0341_translocate_3 [cytoplasm] => PAS_chr1-1_0341 [endoplasmic reticulum] + PAS_chr1-1_0341_sp [endoplasmic reticulum]

1437. PAS_chr1-1_0341_export sp to cytosol
   PAS_chr1-1_0341_sp [endoplasmic reticulum] => PAS_chr1-1_0341_sp [cytoplasm]

1438. PAS_chr1-1_0341_M9_Survaliancecplx formation of misfoled protein_Yos9p_Hrd1p_Hrd3p
   8 Ubiquitin_for_Transfer [cytoplasm] + PAS_chr1-1_0341_M9_misf_G5 [endoplasmic reticulum] => 8 Ubiquitin [cytoplasm] + PAS_chr1-1_0341_M9_misf_G6 [cytoplasm]

1439. PAS chr1-1 0341 M9 ERAD sec Dsk2p Rad23p Png1p Uba1p complex
   PAS_chr1-1_0341_M9_misf_G6 [cytoplasm] => 2 N-Acetyl-D-glucosamine 1-phosphate [cytoplasm] + 7 D-Mannose [endoplasmic reticulum] + PAS_chr1-1_0341_misfolding [cytoplasm]

1440. PAS_chr1-1_0341_M8_COPII_common_ERGLA_Sec12p_Sar1p_Sec23p_Sec24p_Erv29p COPII formation
   PAS_chr1-1_0341_M8_COP_coated [endoplasmic reticulum] => PAS_chr1-1_0341_M8_COP_coated [cytoplasm]

1441. PAS_chr1-1_0341_M8_COPII_common_ERGLA_Ypt1p_Uso1p_bug1p_Bet3p_Bet5p_Trs20p_Trs23p_Trs31p_Trs33p COPII fusion
   H2O [cytoplasm] + GTP [cytoplasm] + PAS_chr1-1_0341_M8_COP_coated [cytoplasm] => H+ [cytoplasm] + Phosphate [cytoplasm] + GDP [cytoplasm] + PAS_chr1-1_0341_M8 [Golgi]

1442. PAS chr1-1 0341 M8 GNG M3GNA4G2S2 mature transportFromGolgiToOthercompartment
   PAS_chr1-1_0341_M8_GNG_M3GNA4G2S2_mature [Golgi] => PAS_chr1-1_0341_folding [Golgi membrane]

1443. LYSt2r_no_2_fwd_complex_formation
   PAS_chr1-1_0341_folding [Golgi membrane] => LYSt2r_no_2_fwd_complex [cytoplasm]

1444. LYSt2r_no_2_rvs_complex_formation
   PAS_chr1-1_0341_folding [Golgi membrane] => LYSt2r_no_2_rvs_complex [cytoplasm]

1445. PAS_chr1-1_0354_Post_translation_PSTA_sec_BIP_NEFS_complex
   13 H2O [cytoplasm] + 13 ATP [cytoplasm] + PAS_chr1-1_0354_translocate_3 [cytoplasm] => 13 H+ [cytoplasm] + 13 Phosphate [cytoplasm] + 13 ADP [cytoplasm] + PAS_chr1-1_0354 [endoplasmic reticulum]

1446. PAS_chr1-1_0354_Signal peptidase
   H2O [cytoplasm] + PAS_chr1-1_0354_translocate_3 [cytoplasm] => PAS_chr1-1_0354 [endoplasmic reticulum] + PAS_chr1-1_0354_sp [endoplasmic reticulum]

1447. PAS_chr1-1_0354_export sp to cytosol
   PAS_chr1-1_0354_sp [endoplasmic reticulum] => PAS_chr1-1_0354_sp [cytoplasm]

1448. PAS_chr1-1_0354_Survaliancecplx formation of misfoled protein_Yos9p_Hrd1p_Hrd3p
   8 Ubiquitin_for_Transfer [cytoplasm] + PAS_chr1-1_0354_misf_G5 [endoplasmic reticulum] => 8 Ubiquitin [cytoplasm] + PAS_chr1-1_0354_misf_G6 [cytoplasm]

1449. PAS_chr1-1_0354_COPII_common_ERGLA_Sec12p_Sar1p_Sec23p_Sec24p_Erv29p COPII formation
   PAS_chr1-1_0354_COP_coated [endoplasmic reticulum] => PAS_chr1-1_0354_COP_coated [cytoplasm]

1450. PAS_chr1-1_0354_COPII_common_ERGLA_Ypt1p_Uso1p_bug1p_Bet3p_Bet5p_Trs20p_Trs23p_Trs31p_Trs33p COPII fusion
   H2O [cytoplasm] + GTP [cytoplasm] + PAS_chr1-1_0354_COP_coated [cytoplasm] => H+ [cytoplasm] + Phosphate [cytoplasm] + GDP [cytoplasm] + PAS_chr1-1_0354 [Golgi]

1451. PAS chr1-1 0354 mature LDSV Arf1p Sec3p Sec5p Sec6p Sec8p Sec10p Sec15p Exo70p Exo84p Sec4p Chc1p Clc1p
   H2O [cytoplasm] + GTP [cytoplasm] + PAS_chr1-1_0354_mature [Golgi] => H+ [cytoplasm] + Phosphate [cytoplasm] + GDP [cytoplasm] + PAS_chr1-1_0354_folding [cell envelope]

1452. NACt_no_1_fwd_complex_formation
   PAS_chr1-1_0354_folding [cell envelope] => NACt_no_1_fwd_complex [cytoplasm]

1453. NACt_no_1_rvs_complex_formation
   PAS_chr1-1_0354_folding [cell envelope] => NACt_no_1_rvs_complex [cytoplasm]

1454. ALLTNti_no_2_fwd_complex_formation
   PAS_chr1-1_0354_folding [cell envelope] => ALLTNti_no_2_fwd_complex [cytoplasm]

1455. PAS_chr1-1_0358_Post_translation_PSTA_sec_BIP_NEFS_complex
   10 H2O [cytoplasm] + 10 ATP [cytoplasm] + PAS_chr1-1_0358_translocate_3 [cytoplasm] => 10 H+ [cytoplasm] + 10 Phosphate [cytoplasm] + 10 ADP [cytoplasm] + PAS_chr1-1_0358 [endoplasmic reticulum]

1456. PAS_chr1-1_0358_Signal peptidase
   H2O [cytoplasm] + PAS_chr1-1_0358_translocate_3 [cytoplasm] => PAS_chr1-1_0358 [endoplasmic reticulum] + PAS_chr1-1_0358_sp [endoplasmic reticulum]

1457. PAS_chr1-1_0358_export sp to cytosol
   PAS_chr1-1_0358_sp [endoplasmic reticulum] => PAS_chr1-1_0358_sp [cytoplasm]

1458. PAS_chr1-1_0358_ERADM_sec_Sbh1p_Sss1p_Ssh1p_Cdc48p_Ubx2p_Ufd1p_Npl4p_complex
   8 Ubiquitin_for_Transfer [cytoplasm] + PAS_chr1-1_0358_misf_G5 [endoplasmic reticulum] => 8 Ubiquitin [cytoplasm] + PAS_chr1-1_0358_misf_G6 [cytoplasm]

1459. PAS_chr1-1_0358_COPII_common_ERGLA_Sec12p_Sar1p_Sec23p_Sec24p_Erv29p COPII formation
   PAS_chr1-1_0358_COP_coated [endoplasmic reticulum] => PAS_chr1-1_0358_COP_coated [cytoplasm]

1460. PAS_chr1-1_0358_COPII_common_ERGLA_Ypt1p_Uso1p_bug1p_Bet3p_Bet5p_Trs20p_Trs23p_Trs31p_Trs33p COPII fusion
   H2O [cytoplasm] + GTP [cytoplasm] + PAS_chr1-1_0358_COP_coated [cytoplasm] => H+ [cytoplasm] + Phosphate [cytoplasm] + GDP [cytoplasm] + PAS_chr1-1_0358 [Golgi]

1461. PAS chr1-1 0358 mature GLER COPI formation Arf1p Gea2p Rer1p Erd2p Cop1p Sec26p Sec27p Sec21p Ret2p Sec28p Ret3p
   2 H2O [cytoplasm] + 2 GTP [cytoplasm] + PAS_chr1-1_0358_mature [Golgi] => 2 H+ [cytoplasm] + 2 Phosphate [cytoplasm] + 2 GDP [cytoplasm] + PAS_chr1-1_0358_mature_COPI_G1 [cytoplasm]

1462. PAS chr1-1 0358 mature GLER COPI uncoating and fission Rer1p Ret2p Cop1p Sec27p Sec21p Bet1p
   PAS_chr1-1_0358_mature_COPI_G1 [cytoplasm] => PAS_chr1-1_0358_mature [endoplasmic reticulum]

1463. PAS_chr1-1_0358_mature_GLER3_final demand
   PAS_chr1-1_0358_mature [endoplasmic reticulum] => PAS_chr1-1_0358_folding [endoplasmic reticulum membrane]

1464. CERS124er_no_1_fwd_complex_formation
   PAS_chr1-1_0358_folding [endoplasmic reticulum membrane] => CERS124er_no_1_fwd_complex [cytoplasm]

1465. CERS126er_no_1_fwd_complex_formation
   PAS_chr1-1_0358_folding [endoplasmic reticulum membrane] => CERS126er_no_1_fwd_complex [cytoplasm]

1466. CERS224er_no_1_fwd_complex_formation
   PAS_chr1-1_0358_folding [endoplasmic reticulum membrane] => CERS224er_no_1_fwd_complex [cytoplasm]

1467. CERS226er_no_1_fwd_complex_formation
   PAS_chr1-1_0358_folding [endoplasmic reticulum membrane] => CERS226er_no_1_fwd_complex [cytoplasm]

1468. CERS124_no_1_fwd_complex_formation
   PAS_chr1-1_0358_folding [endoplasmic reticulum membrane] => CERS124_no_1_fwd_complex [cytoplasm]

1469. CERS126_no_1_fwd_complex_formation
   PAS_chr1-1_0358_folding [endoplasmic reticulum membrane] => CERS126_no_1_fwd_complex [cytoplasm]

1470. CERS224_no_1_fwd_complex_formation
   PAS_chr1-1_0358_folding [endoplasmic reticulum membrane] => CERS224_no_1_fwd_complex [cytoplasm]

1471. CERS226_no_1_fwd_complex_formation
   PAS_chr1-1_0358_folding [endoplasmic reticulum membrane] => CERS226_no_1_fwd_complex [cytoplasm]

1472. PAS_chr1-1_0391_Post_translation_PSTA_sec_BIP_NEFS_complex
   17 H2O [cytoplasm] + 17 ATP [cytoplasm] + PAS_chr1-1_0391_translocate_3 [cytoplasm] => 17 H+ [cytoplasm] + 17 Phosphate [cytoplasm] + 17 ADP [cytoplasm] + PAS_chr1-1_0391 [endoplasmic reticulum]

1473. PAS_chr1-1_0391_Signal peptidase
   H2O [cytoplasm] + PAS_chr1-1_0391_translocate_3 [cytoplasm] => PAS_chr1-1_0391 [endoplasmic reticulum] + PAS_chr1-1_0391_sp [endoplasmic reticulum]

1474. PAS_chr1-1_0391_export sp to cytosol
   PAS_chr1-1_0391_sp [endoplasmic reticulum] => PAS_chr1-1_0391_sp [cytoplasm]

1475. PAS_chr1-1_0391_Survaliancecplx formation of misfoled protein_Yos9p_Hrd1p_Hrd3p
   8 Ubiquitin_for_Transfer [cytoplasm] + PAS_chr1-1_0391_misf_G5 [endoplasmic reticulum] => 8 Ubiquitin [cytoplasm] + PAS_chr1-1_0391_misf_G6 [cytoplasm]

1476. PAS_chr1-1_0391_COPII_common_ERGLA_Sec12p_Sar1p_Sec23p_Sec24p_Erv29p COPII formation
   PAS_chr1-1_0391_COP_coated [endoplasmic reticulum] => PAS_chr1-1_0391_COP_coated [cytoplasm]

1477. PAS_chr1-1_0391_COPII_common_ERGLA_Ypt1p_Uso1p_Bet3p_Bet5p_Trs20p_Trs23p_Trs31p_Trs33p COPII fusion
   H2O [cytoplasm] + GTP [cytoplasm] + PAS_chr1-1_0391_COP_coated [cytoplasm] => H+ [cytoplasm] + Phosphate [cytoplasm] + GDP [cytoplasm] + PAS_chr1-1_0391 [Golgi]

1478. PAS chr1-1 0391 mature transportFromGolgiToOthercompartment
   PAS_chr1-1_0391_mature [Golgi] => PAS_chr1-1_0391_folding [cytoplasm]

1479. Importing PAS_chr1-1_0392 into m
   PAS_chr1-1_0392_peptide [cytoplasm] => PAS_chr1-1_0392_peptide [mitochondrion]

1480. export PAS_chr1-1_0392 subunit from m
   PAS_chr1-1_0392_subunit [mitochondrion] => PAS_chr1-1_0392_subunit [cytoplasm]

1481. export PAS_chr1-1_0392 subunit from m
   PAS_chr1-1_0392_subunit [mitochondrion] => PAS_chr1-1_0392_subunit [cytoplasm]

1482. PAS_chr1-1_0393_Post_translation_PSTA_sec_BIP_NEFS_complex
   24 H2O [cytoplasm] + 24 ATP [cytoplasm] + PAS_chr1-1_0393_translocate_3 [cytoplasm] => 24 H+ [cytoplasm] + 24 Phosphate [cytoplasm] + 24 ADP [cytoplasm] + PAS_chr1-1_0393 [endoplasmic reticulum]

1483. PAS_chr1-1_0393_Signal peptidase
   H2O [cytoplasm] + PAS_chr1-1_0393_translocate_3 [cytoplasm] => PAS_chr1-1_0393 [endoplasmic reticulum] + PAS_chr1-1_0393_sp [endoplasmic reticulum]

1484. PAS_chr1-1_0393_export sp to cytosol
   PAS_chr1-1_0393_sp [endoplasmic reticulum] => PAS_chr1-1_0393_sp [cytoplasm]

1485. PAS_chr1-1_0393_Survaliancecplx formation of misfoled protein_Yos9p_Hrd1p_Hrd3p
   8 Ubiquitin_for_Transfer [cytoplasm] + PAS_chr1-1_0393_misf_G5 [endoplasmic reticulum] => 8 Ubiquitin [cytoplasm] + PAS_chr1-1_0393_misf_G6 [cytoplasm]

1486. PAS_chr1-1_0393_COPII_common_ERGLA_Sec12p_Sar1p_Sec23p_Sec24p_Erv29p COPII formation
   PAS_chr1-1_0393_COP_coated [endoplasmic reticulum] => PAS_chr1-1_0393_COP_coated [cytoplasm]

1487. PAS_chr1-1_0393_COPII_common_ERGLA_Ypt1p_Uso1p_bug1p_Bet3p_Bet5p_Trs20p_Trs23p_Trs31p_Trs33p COPII fusion
   H2O [cytoplasm] + GTP [cytoplasm] + PAS_chr1-1_0393_COP_coated [cytoplasm] => H+ [cytoplasm] + Phosphate [cytoplasm] + GDP [cytoplasm] + PAS_chr1-1_0393 [Golgi]

1488. PAS chr1-1 0393 mature LDSV Arf1p Sec3p Sec5p Sec6p Sec8p Sec10p Sec15p Exo70p Exo84p Sec4p Chc1p Clc1p
   H2O [cytoplasm] + GTP [cytoplasm] + PAS_chr1-1_0393_mature [Golgi] => H+ [cytoplasm] + Phosphate [cytoplasm] + GDP [cytoplasm] + PAS_chr1-1_0393_folding [cell envelope]

1489. CHTNS_no_1_fwd_complex_formation
   PAS_chr1-1_0393_folding [cell envelope] => CHTNS_no_1_fwd_complex [cytoplasm]

1490. PAS_chr1-1_0395_Post_translation_PSTA_sec_BIP_NEFS_complex
   16 H2O [cytoplasm] + 16 ATP [cytoplasm] + PAS_chr1-1_0395_translocate_3 [cytoplasm] => 16 H+ [cytoplasm] + 16 Phosphate [cytoplasm] + 16 ADP [cytoplasm] + PAS_chr1-1_0395 [endoplasmic reticulum]

1491. PAS_chr1-1_0395_Signal peptidase
   H2O [cytoplasm] + PAS_chr1-1_0395_translocate_3 [cytoplasm] => PAS_chr1-1_0395 [endoplasmic reticulum] + PAS_chr1-1_0395_sp [endoplasmic reticulum]

1492. PAS_chr1-1_0395_export sp to cytosol
   PAS_chr1-1_0395_sp [endoplasmic reticulum] => PAS_chr1-1_0395_sp [cytoplasm]

1493. PAS_chr1-1_0395_M9_Survaliancecplx formation of misfoled protein_Yos9p_Hrd1p_Hrd3p
   8 Ubiquitin_for_Transfer [cytoplasm] + PAS_chr1-1_0395_M9_misf_G5 [endoplasmic reticulum] => 8 Ubiquitin [cytoplasm] + PAS_chr1-1_0395_M9_misf_G6 [cytoplasm]

1494. PAS chr1-1 0395 M9 ERAD sec Dsk2p Rad23p Png1p Uba1p complex
   PAS_chr1-1_0395_M9_misf_G6 [cytoplasm] => 2 N-Acetyl-D-glucosamine 1-phosphate [cytoplasm] + 7 D-Mannose [endoplasmic reticulum] + PAS_chr1-1_0395_misfolding [cytoplasm]

1495. PAS_chr1-1_0395_M8_COPII_common_ERGLA_Sec12p_Sar1p_Sec23p_Sec24p_Erv29p COPII formation
   PAS_chr1-1_0395_M8_COP_coated [endoplasmic reticulum] => PAS_chr1-1_0395_M8_COP_coated [cytoplasm]

1496. PAS_chr1-1_0395_M8_COPII_common_ERGLA_Ypt1p_Uso1p_bug1p_Bet3p_Bet5p_Trs20p_Trs23p_Trs31p_Trs33p COPII fusion
   H2O [cytoplasm] + GTP [cytoplasm] + PAS_chr1-1_0395_M8_COP_coated [cytoplasm] => H+ [cytoplasm] + Phosphate [cytoplasm] + GDP [cytoplasm] + PAS_chr1-1_0395_M8 [Golgi]

1497. PAS_chr1-1_0395_M8_GNG_M3GNA4G2S2_mature_Direct vacuol transit pathway_Apl6p_Aps3p_Apm3p_Apl5p_Vam3p_Clc1p_Chc1p_Arf1p_Swa2p_Vps1p
   4 H2O [cytoplasm] + 4 GTP [cytoplasm] + PAS_chr1-1_0395_M8_GNG_M3GNA4G2S2_mature [Golgi] => 4 H+ [cytoplasm] + 4 Phosphate [cytoplasm] + 4 GDP [cytoplasm] + PAS_chr1-1_0395_folding [vacuolar membrane]

1498. NADDP_no_1_fwd_complex_formation
   PAS_chr1-1_0395_folding [vacuolar membrane] => NADDP_no_1_fwd_complex [cytoplasm]

1499. PAS_chr1-1_0401_Post_translation_PSTA_sec_BIP_NEFS_complex
   7 H2O [cytoplasm] + 7 ATP [cytoplasm] + PAS_chr1-1_0401_translocate_3 [cytoplasm] => 7 H+ [cytoplasm] + 7 Phosphate [cytoplasm] + 7 ADP [cytoplasm] + PAS_chr1-1_0401 [endoplasmic reticulum]

1500. PAS_chr1-1_0401_Signal peptidase
   H2O [cytoplasm] + PAS_chr1-1_0401_translocate_3 [cytoplasm] => PAS_chr1-1_0401 [endoplasmic reticulum] + PAS_chr1-1_0401_sp [endoplasmic reticulum]

1501. PAS_chr1-1_0401_export sp to cytosol
   PAS_chr1-1_0401_sp [endoplasmic reticulum] => PAS_chr1-1_0401_sp [cytoplasm]

1502. PAS_chr1-1_0401_Survaliancecplx formation of misfoled protein_Yos9p_Hrd1p_Hrd3p
   8 Ubiquitin_for_Transfer [cytoplasm] + PAS_chr1-1_0401_misf_G5 [endoplasmic reticulum] => 8 Ubiquitin [cytoplasm] + PAS_chr1-1_0401_misf_G6 [cytoplasm]

1503. PAS_chr1-1_0401_COPII_common_ERGLA_Sec12p_Sar1p_Sec23p_Sec24p_Erv29p COPII formation
   PAS_chr1-1_0401_COP_coated [endoplasmic reticulum] => PAS_chr1-1_0401_COP_coated [cytoplasm]

1504. PAS_chr1-1_0401_COPII_common_ERGLA_Ypt1p_Uso1p_bug1p_Bet3p_Bet5p_Trs20p_Trs23p_Trs31p_Trs33p COPII fusion
   H2O [cytoplasm] + GTP [cytoplasm] + PAS_chr1-1_0401_COP_coated [cytoplasm] => H+ [cytoplasm] + Phosphate [cytoplasm] + GDP [cytoplasm] + PAS_chr1-1_0401 [Golgi]

1505. PAS chr1-1 0401 mature transportFromGolgiToOthercompartment
   PAS_chr1-1_0401_mature [Golgi] => PAS_chr1-1_0401_folding [mitochondrion]

1506. MALSUCCtm_no_1_fwd_complex_formation
   PAS_chr1-1_0401_folding [mitochondrion] => MALSUCCtm_no_1_fwd_complex [cytoplasm]

1507. MALSUCCtm_no_1_rvs_complex_formation
   PAS_chr1-1_0401_folding [mitochondrion] => MALSUCCtm_no_1_rvs_complex [cytoplasm]

1508. PAS_chr1-1_0411_Post_translation_PSTA_sec_BIP_NEFS_complex
   11 H2O [cytoplasm] + 11 ATP [cytoplasm] + PAS_chr1-1_0411_translocate_3 [cytoplasm] => 11 H+ [cytoplasm] + 11 Phosphate [cytoplasm] + 11 ADP [cytoplasm] + PAS_chr1-1_0411 [endoplasmic reticulum]

1509. PAS_chr1-1_0411_Signal peptidase
   H2O [cytoplasm] + PAS_chr1-1_0411_translocate_3 [cytoplasm] => PAS_chr1-1_0411 [endoplasmic reticulum] + PAS_chr1-1_0411_sp [endoplasmic reticulum]

1510. PAS_chr1-1_0411_export sp to cytosol
   PAS_chr1-1_0411_sp [endoplasmic reticulum] => PAS_chr1-1_0411_sp [cytoplasm]

1511. PAS_chr1-1_0411_ERADM_sec_Sbh1p_Sss1p_Ssh1p_Cdc48p_Ubx2p_Ufd1p_Npl4p_complex
   8 Ubiquitin_for_Transfer [cytoplasm] + PAS_chr1-1_0411_misf_G5 [endoplasmic reticulum] => 8 Ubiquitin [cytoplasm] + PAS_chr1-1_0411_misf_G6 [cytoplasm]

1512. PAS_chr1-1_0411_COPII_common_ERGLA_Sec12p_Sar1p_Sec23p_Sec24p_Erv29p COPII formation
   PAS_chr1-1_0411_COP_coated [endoplasmic reticulum] => PAS_chr1-1_0411_COP_coated [cytoplasm]

1513. PAS_chr1-1_0411_COPII_common_ERGLA_Ypt1p_Uso1p_bug1p_Bet3p_Bet5p_Trs20p_Trs23p_Trs31p_Trs33p COPII fusion
   H2O [cytoplasm] + GTP [cytoplasm] + PAS_chr1-1_0411_COP_coated [cytoplasm] => H+ [cytoplasm] + Phosphate [cytoplasm] + GDP [cytoplasm] + PAS_chr1-1_0411 [Golgi]

1514. PAS chr1-1 0411 mature GLER COPI formation Arf1p Gea2p Rer1p Erd2p Cop1p Sec26p Sec27p Sec21p Ret2p Sec28p Ret3p
   2 H2O [cytoplasm] + 2 GTP [cytoplasm] + PAS_chr1-1_0411_mature [Golgi] => 2 H+ [cytoplasm] + 2 Phosphate [cytoplasm] + 2 GDP [cytoplasm] + PAS_chr1-1_0411_mature_COPI_G1 [cytoplasm]

1515. PAS chr1-1 0411 mature GLER COPI uncoating and fission Rer1p Ret2p Cop1p Sec27p Sec21p Bet1p
   PAS_chr1-1_0411_mature_COPI_G1 [cytoplasm] => PAS_chr1-1_0411_mature [endoplasmic reticulum]

1516. PAS_chr1-1_0411_mature_GLER3_final demand
   PAS_chr1-1_0411_mature [endoplasmic reticulum] => PAS_chr1-1_0411_folding [endoplasmic reticulum membrane]

1517. C14STR_no_1_fwd_complex_formation
   PAS_chr1-1_0411_folding [endoplasmic reticulum membrane] => C14STR_no_1_fwd_complex [cytoplasm]

1518. PAS_chr1-1_0418_Post_translation_PSTA_sec_BIP_NEFS_complex
   7 H2O [cytoplasm] + 7 ATP [cytoplasm] + PAS_chr1-1_0418_translocate_3 [cytoplasm] => 7 H+ [cytoplasm] + 7 Phosphate [cytoplasm] + 7 ADP [cytoplasm] + PAS_chr1-1_0418 [endoplasmic reticulum]

1519. PAS_chr1-1_0418_Signal peptidase
   H2O [cytoplasm] + PAS_chr1-1_0418_translocate_3 [cytoplasm] => PAS_chr1-1_0418 [endoplasmic reticulum] + PAS_chr1-1_0418_sp [endoplasmic reticulum]

1520. PAS_chr1-1_0418_export sp to cytosol
   PAS_chr1-1_0418_sp [endoplasmic reticulum] => PAS_chr1-1_0418_sp [cytoplasm]

1521. PAS_chr1-1_0418_M9_Survaliancecplx formation of misfoled protein_Yos9p_Hrd1p_Hrd3p
   8 Ubiquitin_for_Transfer [cytoplasm] + PAS_chr1-1_0418_M9_misf_G5 [endoplasmic reticulum] => 8 Ubiquitin [cytoplasm] + PAS_chr1-1_0418_M9_misf_G6 [cytoplasm]

1522. PAS chr1-1 0418 M9 ERAD sec Dsk2p Rad23p Png1p Uba1p complex
   PAS_chr1-1_0418_M9_misf_G6 [cytoplasm] => 2 N-Acetyl-D-glucosamine 1-phosphate [cytoplasm] + 7 D-Mannose [endoplasmic reticulum] + PAS_chr1-1_0418_misfolding [cytoplasm]

1523. PAS_chr1-1_0418_M8_COPII_common_ERGLA_Sec12p_Sar1p_Sec23p_Sec24p_Erv29p COPII formation
   PAS_chr1-1_0418_M8_COP_coated [endoplasmic reticulum] => PAS_chr1-1_0418_M8_COP_coated [cytoplasm]

1524. PAS_chr1-1_0418_M8_COPII_common_ERGLA_Ypt1p_Uso1p_bug1p_Bet3p_Bet5p_Trs20p_Trs23p_Trs31p_Trs33p COPII fusion
   H2O [cytoplasm] + GTP [cytoplasm] + PAS_chr1-1_0418_M8_COP_coated [cytoplasm] => H+ [cytoplasm] + Phosphate [cytoplasm] + GDP [cytoplasm] + PAS_chr1-1_0418_M8 [Golgi]

1525. PAS chr1-1 0418 M8 GNG M3GNA4G2S2 mature LDSV Arf1p Sec3p Sec5p Sec6p Sec8p Sec10p Sec15p Exo70p Exo84p Sec4p Chc1p Clc1p
   H2O [cytoplasm] + GTP [cytoplasm] + PAS_chr1-1_0418_M8_GNG_M3GNA4G2S2_mature [Golgi] => H+ [cytoplasm] + Phosphate [cytoplasm] + GDP [cytoplasm] + PAS_chr1-1_0418_folding [cell envelope]

Subsystem: Transport